One subsystem of Path2Models BMID000000142836, a genome-scale metabolic model of Clostridium botulinum (strain H04402 065 / Type A5): 5 reactions and 5 genes.
The model assigns no subsystems; reactions are grouped by the KEGG pathway of their KEGG reaction, so a group may be only a fragment of its pathway. Arrows are two-way because the pipeline did not curate directions.

1. R07764, EC 4.2.1.134
   H2O + (2E)-Octadecenoyl-[acp] <=> 3-Hydroxyoctadecanoyl-[acp]  (intracellular)
   Genes: H04402_03696

2. R07763, EC 1.1.1.100
   H(+) + 3-Oxostearoyl-[acp] + NADPH <=> 3-Hydroxyoctadecanoyl-[acp] + NADP(+)  (intracellular)
   Genes: H04402_00525 or H04402_03699

3. R07759, EC 1.1.1.-, 1.1.1.211, 1.1.1.330
   H(+) + 3-oxooctadecanoyl-CoA(4-) + NADPH <=> 3-hydroxyoctadecanoyl-CoA(4-) + NADP(+)  (intracellular)
   Genes: H04402_00525 or H04402_03699

4. R07762, EC 2.3.1.179, 2.3.1.199, 2.3.1.41
   CO(2) + 3-Oxostearoyl-[acp] + holo-[acyl-carrier protein] <=> carboxyacetyl-[acyl-carrier protein] + palmitoyl-[acyl-carrier protein]  (intracellular)
   Genes: H04402_03698

5. R07765, EC 1.3.1.93
   H(+) + NADH(2-) + (2E)-Octadecenoyl-[acp] <=> Octadecanoyl-[acyl-carrier protein] + NAD(+)  (intracellular)
   Genes: H04402_03701

Subsystem: Biosynthesis of unsaturated fatty acids